Fructose and mannose metabolism in Escherichia coli EC4203
Subsystem of AGORA2 Escherichia coli EC4203, a genome-scale metabolic model of Escherichia coli EC4203, version 2.01. It holds 33 reactions and 58 genes.

reaction | equation | compartment | EC | gene rule | PMID
ADTLOR: Alditol:NADP+ 1-oxidoreductase | Glycitol + Nicotinamide adenine dinucleotide phosphate ⇌ Aldose + proton + Nicotinamide adenine dinucleotide phosphate - reduced | cytosol | - | WP_001186359.1 | -
ALDTLOR: Alditol:NAD+ 1-oxidoreductase | Glycitol + Nicotinamide adenine dinucleotide ⇌ Aldose + proton + Nicotinamide adenine dinucleotide - reduced | cytosol | - | WP_001186359.1 | -
AGOR: alpha-D-Glucose:NADP+ 1-oxidoreductase | Nicotinamide adenine dinucleotide phosphate + D-glucitol ⇌ D-glucose + proton + Nicotinamide adenine dinucleotide phosphate - reduced | cytosol | - | WP_001186359.1 | -
XYLI2: xylose isomerase | D-glucose ⇌ D-Fructose | cytosol | 5.3.1.5 | (WP_001149589.1 or ECEC4203_RS04780) or (WP_000789986.1 or ECEC4203_RS02390) | -
DF2PP: D-Fructose 2-phosphate phosphatase | beta-D-Fructose 2-phosphate + Water ⇌ D-Fructose + proton + hydrogenphosphate | cytosol | - | WP_001302045.1 | -
HEX7: Hexokinase (D-Fructose:ATP) | ATP + D-Fructose → ADP + D-Fructose 6-phosphate + proton | cytosol | 2.7.1.1, 2.7.1.4 | - | -
ADP1P: ADP:D-fructose-6-phosphate 1-phosphotransferase | ADP + D-Fructose 6-phosphate ⇌ AMP + D-Fructose 1,6-bisphosphate + proton | cytosol | - | WP_000621641.1 or ECEC4203_RS03715 or WP_001300603.1 | -
M1PD: mannitol-1-phosphate 5-dehydrogenase | D-Mannitol 1-phosphate + Nicotinamide adenine dinucleotide ⇌ D-Fructose 6-phosphate + proton + Nicotinamide adenine dinucleotide - reduced | cytosol | 1.1.1.17 | (ECEC4203_RS04660 or WP_071525045.1 or WP_000645404.1) or (WP_000645404.1 or WP_071525045.1 or ECEC4203_RS04660) | -
MAN6PI: Mannose-6-Phosphate Isomerase | D-Mannose 6-phosphate ⇌ D-Fructose 6-phosphate | cytosol | 5.3.1.8 | WP_001170658.1 or ECEC4203_RS12930 or ECEC4203_RS15450 or ECEC4203_RS12850 | -
SBTPD: sorbitol-6-phosphate dehydrogenase | Nicotinamide adenine dinucleotide + D-Sorbitol 6-phosphate ⇌ D-Fructose 6-phosphate + proton + Nicotinamide adenine dinucleotide - reduced | cytosol | 1.1.1.140 | (ECEC4203_RS09135 or ECEC4203_RS02415 or WP_001195421.1) or (ECEC4203_RS09135 or WP_001195421.1 or ECEC4203_RS02415) | -
KHK: Ketohexokinase | ATP + D-Fructose → ADP + D-Fructose 1-phosphate + proton | cytosol | 2.7.1.3 | ECEC4203_RS02645 | -
FBA2: D-Fructose 1-Phosphate D-Glyceraldehyde-3-Phosphate-Lyase | D-Fructose 1-phosphate ⇌ Dihydroxyacetone phosphate + D-Glyceraldehyde | cytosol | 4.1.2.13 | (ECEC4203_RS31190 or ECEC4203_RS07995) or WP_000440791.1 | -
FCLPA: L-fuculose 1-phosphate aldolase | L-Fuculose 1-phosphate ⇌ Dihydroxyacetone phosphate + (S)-lactaldehyde | cytosol | 4.1.2.17 | ECEC4203_RS08655 or ECEC4203_RS07000 | -
RMPA: Rhamnulose-1-phosphate aldolase | L-Rhamnulose 1-phosphate ⇌ Dihydroxyacetone phosphate + (S)-lactaldehyde | cytosol | 4.1.2.19 | WP_001179721.1 or ECEC4203_RS03015 | -
TRIOK: Triokinase | ATP + D-Glyceraldehyde → ADP + Glyceraldehyde 3-phosphate + proton | cytosol | 2.7.1.28 | WP_001301934.1 or WP_000706350.1 or ECEC4203_RS22880 | -
AMPGPH: alpha-D-mannosyl-3-phosphoglycerate phosphohydrolase | 2-(alpha-D-Mannosyl)-3-phosphoglycerate + Water ⇌ proton + 2(alpha-D-Mannosyl)-D-glycerate + hydrogenphosphate | cytosol | - | WP_001303848.1 | -
ETLPT: ATP:erythritol 4-phosphotransferase | ATP + Erythritol ⇌ ADP + D-Erythritol 4-phosphate | cytosol | - | ECEC4203_RS02895 or WP_000136788.1 | -
FBP26: Fructose-2, 6-Bisphosphate 2-Phosphatase | beta-D-fructofuranose 2,6-bisphosphate(4-) + Water → D-Fructose 6-phosphate + hydrogenphosphate | cytosol | 3.1.3.46 | ECEC4203_RS23060 | -
FCI: L-fucose isomerase | L-fucose ⇌ L-fuculose | cytosol | 5.3.1.25 | ECEC4203_RS08645 or WP_001033899.1 | -
FCLK: L-fuculokinase | ATP + L-fuculose → ADP + L-Fuculose 1-phosphate + proton | cytosol | 2.7.1.51 | ECEC4203_RS08640 or WP_000808390.1 | -
FK: Fucokinase | ATP + L-fucose → ADP + L-Fucose 1-phosphate + proton | cytosol | 2.7.1.52 | WP_000091263.1 or ECEC4203_RS11865 | -
HEX4: Hexokinase (D-Mannose:ATP) | ATP + D-Mannose → ADP + proton + D-Mannose 6-phosphate | cytosol | 2.7.1.1, 2.7.1.7 | - | -
PMANM: Phosphomannomutase | D-Mannose 1-phosphate ⇌ D-Mannose 6-phosphate | cytosol | 5.4.2.8 | ECEC4203_RS12935 or ECEC4203_RS12855 | -
MAN1PT2: Mannose-1-Phosphate Guanylyltransferase (GDP) | GDP + proton + D-Mannose 1-phosphate → GDP-alpha-D-mannose(2-) + hydrogenphosphate | cytosol | 2.7.7.22 | (ECEC4203_RS12850 or ECEC4203_RS12930) or (ECEC4203_RS12930 or ECEC4203_RS12850) | -
GMAND: GDP-D-Mannose Dehydratase | GDP-alpha-D-mannose(2-) → GDP-4-dehydro-6-deoxy-alpha-D-mannose(2-) + Water | cytosol | 4.2.1.47 | WP_000048190.1 or ECEC4203_RS12830 or ECEC4203_RS12915 or WP_000169624.1 | -
GFUCS: GDP-L-Fucose Synthase | GDP-4-dehydro-6-deoxy-alpha-D-mannose(2-) + proton + Nicotinamide adenine dinucleotide phosphate - reduced → GDP-L-fucose(2-) + Nicotinamide adenine dinucleotide phosphate | cytosol | 1.1.1.271 | ECEC4203_RS12835 or ECEC4203_RS12920 | -
MANA4: Alpha-galactosidase (EC 3.2.1.22) | Water + mannotriose (beta-1,4) ⇌ D-Galactose + Melibiose | cytosol | 3.2.1.22 | ECEC4203_RS01845 | -
MNLP: mannitol 1 phosphatase | Water + D-Mannitol 1-phosphate → D-Mannitol + hydrogenphosphate | cytosol | - | ECEC4203_RS20075 | -
RMI: L-rhamnose isomerase | L-Rhamnose ⇌ L-Rhamnulose | cytosol | 5.3.1.14 | (ECEC4203_RS03010 or WP_001301857.1) or (WP_001301857.1 or ECEC4203_RS03010) | -
RMK: rhamnulokinase | ATP + L-Rhamnulose → ADP + proton + L-Rhamnulose 1-phosphate | cytosol | 2.7.1.5 | ECEC4203_RS03005 or WP_000144081.1 | -
SCALDOR: salicylaldehyde:NAD+ oxidoreductase | Water + Nicotinamide adenine dinucleotide + Salicylaldehyde ⇌ 2 proton + Nicotinamide adenine dinucleotide - reduced + Salicylic acid, o-Hydroxybenzoic acid | cytosol | - | WP_000799956.1 or ECEC4203_RS05630 | -
SRBL1PR: L-sorbose 1-phosphate reductase | Nicotinamide adenine dinucleotide phosphate - reduced + L-Sorbose 1-phosphate ⇌ Nicotinamide adenine dinucleotide phosphate + D-Sorbitol 6-phosphate | cytosol | 1.1.1.- | WP_000858545.1 or ECEC4203_RS02440 | -
XYLOR: Xylitol:NADP+ oxidoreductase | Nicotinamide adenine dinucleotide phosphate + xylitol ⇌ proton + Nicotinamide adenine dinucleotide phosphate - reduced + aldehydo-D-xylose | cytosol | 1.1.1.179 | WP_001186359.1 | -

Genes: WP_000621641.1, ECEC4203_RS03715, WP_001300603.1, WP_001186359.1, WP_001303848.1, WP_001302045.1, ECEC4203_RS02895, WP_000136788.1, ECEC4203_RS31190, ECEC4203_RS07995, WP_000440791.1, ECEC4203_RS23060, ECEC4203_RS08645, WP_001033899.1, ECEC4203_RS08640, WP_000808390.1, ECEC4203_RS08655, ECEC4203_RS07000, WP_000091263.1, ECEC4203_RS11865, ECEC4203_RS12835, ECEC4203_RS12920, WP_000048190.1, ECEC4203_RS12830, ECEC4203_RS12915, WP_000169624.1, ECEC4203_RS02645, ECEC4203_RS04660, WP_071525045.1, WP_000645404.1, ECEC4203_RS12850, ECEC4203_RS12930, WP_001170658.1, ECEC4203_RS15450, ECEC4203_RS01845, ECEC4203_RS20075, ECEC4203_RS12935, ECEC4203_RS12855, ECEC4203_RS03010, WP_001301857.1, ECEC4203_RS03005, WP_000144081.1, WP_001179721.1, ECEC4203_RS03015, ECEC4203_RS09135, ECEC4203_RS02415, WP_001195421.1, WP_000799956.1, ECEC4203_RS05630, WP_000858545.1, ECEC4203_RS02440, WP_001301934.1, WP_000706350.1, ECEC4203_RS22880, WP_001149589.1, ECEC4203_RS04780, WP_000789986.1, ECEC4203_RS02390